Glutathione metabolism in Yarrowia lipolytica
Subsystem of Genome-scale model of Yarrowia lipolytica W29 (yhong075-sketch/iyali26_gem), a genome-scale metabolic model of Yarrowia lipolytica. It holds 11 reactions and 11 genes.

- 2 H2O + ATP + 5-oxoproline -> phosphate + L-glutamate + ADP in the cytoplasm. 5-oxo-L-proline amidohydrolase (ATP-hydrolysing) (EC 3.5.2.9), encoded by YALI1_E03039g [YALI1E03039g]. Rhea 10348, 10349; KEGG R00251; MetaNetX MNXR138674.
- L-glutamate + ATP + L-cysteine -> H+_p+1 + phosphate + ADP + L-gamma-glutamyl-L-cysteine in the cytoplasm. gamma-glutamylcysteine synthetase (EC 6.3.2.2), encoded by YALI1_E35520g [YALI1E35520g]. Rhea 13285, 13286; KEGG R00894; MetaNetX MNXR100074.
- H+_p+1 + NADPH + glutathione disulfide -> NADP(+)_C21H28N7O17P3 + 2 glutathione in the cytoplasm. glutathione oxidoreductase (EC 1.8.1.7), encoded by YALI1_B17838g [YALI1B17838g] or (YALI1_C06951g [YALI1C06951g] and COBRAProtein374 [YALI1E21406g]). Rhea 11740, 11741; KEGG R00115; MetaNetX MNXR100098.
- L-alanine + glutathione -> L-cysteinylglycine + L-gamma-glutamyl-L-alanine in the cytoplasm. g-glutamyltransferase (EC 2.3.2.2), encoded by YALI1_C15945g [YALI1C15945g]. MetaNetX MNXR145135.
- H2O + glutathione <-> L-glutamate + L-cysteinylglycine in the cytoplasm. glutathione gamma-glutamylaminopeptidase (EC 3.4.19.13, 2.3.2.2, 3.4.19.-), encoded by YALI1_C15945g [YALI1C15945g] or YALI1_C28621g [YALI1C28621g]. Rhea 28807, 28808; KEGG R00494; MetaNetX MNXR100136.
- hydrogen peroxide + 2 glutathione <-> 2 H2O + glutathione disulfide in the cytoplasm. glutathione peridoxase (EC 1.11.1.9), encoded by YALI1_C06951g [YALI1C06951g] or YALI1_E02906g [YALI1E02906g]. Rhea 16833, 16834; KEGG R00274; MetaNetX MNXR100446.
- H2O + glutathione -> L-glutamate + Cys-Gly in the cytoplasm. glutathione gamma-glutamylaminopeptidase (EC 2.3.2.2, 3.4.19.-, 3.4.19.13), encoded by YALI1_C15945g [YALI1C15945g] or YALI1_C28621g [YALI1C28621g]. Rhea 28807, 28808; KEGG R00494; MetaNetX MNXR100136.
- H2O + Cys-Gly <-> L-glycine + L-cysteine in the cytoplasm. L-cysteinylglycine dipeptidase (EC 3.4.11.1, 3.4.13.18, 3.4.11.-, 3.4.11.2, 3.4.13.-, 3.4.11.23), encoded by YALI1_F23706g [YALI1F23706g]. Rhea 28783, 28784; KEGG R00899; MetaNetX MNXR95828.
- ATP + L-glycine + L-gamma-glutamyl-L-cysteine + H+_p+1 -> phosphate + ADP + glutathione in the cytoplasm. glutathione synthetase (EC 6.3.2.3), encoded by YALI1_C25029g [YALI1C25029g]. Rhea 13557, 13558; KEGG R00497; MetaNetX MNXR100450.
- H+_p+1 + NADPH + glutathione disulfide -> NADP(+)_C21H28N7O17P3 + 2 glutathione in the mitochondria. glutathione oxidoreductase (EC 1.8.1.7), encoded by COBRAProtein374 [YALI1E21406g] and YALI1_F28092g [YALI1F28092g]. Rhea 11740, 11741; KEGG R00115; MetaNetX MNXR100098.
- hydrogen peroxide + 2 glutathione <-> 2 H2O + glutathione disulfide in the mitochondria. glutathione peroxidase, mitochondria (EC 1.11.1.9), encoded by YALI1_F28092g [YALI1F28092g]. MetaNetX MNXR157924.